PEP-dependent transporter in an organism or community that the file does not name
Subsystem of SRR9222232.asm1 (Gibbons-Lab/2021_microbiome_course_data), a genome-scale metabolic model of an organism or community that the file does not name. It holds 4 reactions and 7 genes.
The model file names no subsystems; reactions are grouped by the subsystem or pathway that their identifiers have in BiGG, VMH, KEGG or MetaCyc, so a group may be only a fragment of its pathway.

1. CELLBpts_2
   Cellobiose [extracellular space] + 2 H+ [cytosol] + Phosphoenolpyruvate [cytosol] => Cellobiose 6 phosphate C12H21O14P [cytosol] + Pyruvate [cytosol]
   Genes: k79_107_2

2. GLCADpts
   Alpha D-glucose [extracellular space] + Phosphoenolpyruvate [cytosol] => Alpha-D-glucose 6 phosphate [cytosol] + Pyruvate [cytosol]
   Genes: (k79_18_73 and k79_93_75) or (k79_93_75 and k79_93_76)

3. D-sorbitol transport via PEP:Pyr PTS
   Phosphoenolpyruvate [cytosol] + D-Sorbitol [extracellular space] => Pyruvate [cytosol] + D-Sorbitol 6-phosphate [cytosol]
   Genes: k79_93_73 and k79_93_74

4. TGTpts
   Phosphoenolpyruvate [cytosol] + Tagatose [extracellular space] => Pyruvate [cytosol] + D-Tagatose 6-phosphate [cytosol]
   Genes: k79_140_92

Genes: k79_107_2, k79_18_73, k79_93_75, k79_93_76, k79_93_73, k79_93_74, k79_140_92